FNEB6-bin-3 (celawson87/reverseEcology): Anthocyanin biosynthesis
Organism: an organism or community that the file does not name
6 reactions and 3 genes.
The model file names no subsystems; reactions are grouped by the subsystem or pathway that their identifiers have in BiGG, VMH, KEGG or MetaCyc, so a group may be only a fragment of its pathway.

1. hydroxycinnamoyl CoA anthocyanidin 3 5 diglucoside 5 O glucoside 6 O hydroxycinnamoyltransferase, EC 2.3.1.153
   4-Coumaroyl-CoA + Pelargonin ⇌ CoA + Pelargonidin 3-O-beta-D-glucoside 5-O-(6-coumaroyl-beta-D-glucoside)  (cytosol)
   Genes: FNEB6-bin-3_CDS_2492 or FNEB6-bin-3_CDS_2516 or FNEB6-bin-3_CDS_2517

2. hydroxycinnamoyl CoA anthocyanidin 3 5 diglucoside 5 O glucoside 6 O hydroxycinnamoyltransferase, EC 2.3.1.153
   Caffeoyl-CoA + Cyanin ⇌ CoA + Cyanidin 3-glucoside 5-caffeoylglucoside  (cytosol)
   Genes: FNEB6-bin-3_CDS_2516 or FNEB6-bin-3_CDS_2492 or FNEB6-bin-3_CDS_2517

3. hydroxycinnamoyl CoA anthocyanidin 3 5 diglucoside 5 O glucoside 6 O hydroxycinnamoyltransferase, EC 2.3.1.153
   Caffeoyl-CoA + Delphin ⇌ CoA + Delphinidin 3-glucoside 5-caffoyl-glucoside  (cytosol)
   Genes: FNEB6-bin-3_CDS_2516 or FNEB6-bin-3_CDS_2492 or FNEB6-bin-3_CDS_2517

4. hydroxycinnamoyl CoA anthocyanidin 3 5 diglucoside 5 O glucoside 6 O hydroxycinnamoyltransferase, EC 2.3.1.153
   4-Coumaroyl-CoA + Delphin ⇌ CoA + Delphinidin 3-O-beta-D-glucoside 5-O-(6-coumaroyl-beta-D-glucoside)  (cytosol)
   Genes: FNEB6-bin-3_CDS_2517 or FNEB6-bin-3_CDS_2492 or FNEB6-bin-3_CDS_2516

5. hydroxycinnamoyl CoA anthocyanidin 3 5 diglucoside 5 O glucoside 6 O hydroxycinnamoyltransferase, EC 2.3.1.153
   Caffeoyl-CoA + Pelargonin ⇌ CoA + Pelargonidin 3-glucoside 5-caffeoylglucoside  (cytosol)
   Genes: FNEB6-bin-3_CDS_2516 or FNEB6-bin-3_CDS_2492 or FNEB6-bin-3_CDS_2517

6. hydroxycinnamoyl CoA anthocyanidin 3 5 diglucoside 5 O glucoside 6 O hydroxycinnamoyltransferase, EC 2.3.1.153
   4-Coumaroyl-CoA + Cyanin ⇌ CoA + Cyanidin 3-O-beta-D-glucoside 5-O-(6-coumaroyl-beta-D-glucoside)  (cytosol)
   Genes: FNEB6-bin-3_CDS_2516 or FNEB6-bin-3_CDS_2492 or FNEB6-bin-3_CDS_2517